# Cardiolipin Biosynthesis CL(10:0/i-17:0/i-19:0/a-21:0) (SMP0605421)

Organism: Rattus norvegicus
Category: Metabolite Pathway / Metabolic
Propagated by homology from SMP0182027

## Summary
Cardiolipin (CL) is an important component of the inner mitochondrial membrane where it constitutes about 20% of the total lipid composition. It is essential for the optimal function of numerous enzymes that are involved in mitochondrial energy metabolism (Wikipedia). Cardiolipin biosynthesis occurs mainly in the mitochondria, but there also exists an alternative synthesis route for CDP-diacylglycerol that takes place in the endoplasmic reticulum. This second route may supplement this pathway. All membrane-localized enzymes are coloured dark green in the image. First, dihydroxyacetone phosphate (or glycerone phosphate) from glycolysis is used by the cytosolic enzyme glycerol-3-phosphate dehydrogenase [NAD(+)] to synthesize sn-glycerol 3-phosphate. Second, the mitochondrial outer membrane enzyme glycerol-3-phosphate acyltransferase esterifies an acyl-group to the sn-1 position of sn-glycerol 3-phosphate to form 1-acyl-sn-glycerol 3-phosphate (lysophosphatidic acid or LPA). Third, the enzyme 1-acyl-sn-glycerol-3-phosphate acyltransferase converts LPA into phosphatidic acid (PA or 1,2-diacyl-sn-glycerol 3-phosphate) by esterifying an acyl-group to the sn-2 position of the glycerol backbone. PA is then transferred to the inner mitochondrial membrane to continue cardiolipin synthesis. Fourth, magnesium-dependent phosphatidate cytidylyltransferase catalyzes the conversion of PA into CDP-diacylglycerol. Fifth, CDP-diacylglycerol--glycerol-3-phosphate 3-phosphatidyltransferase synthesizes phosphatidylglycerophosphate (PGP). Sixth, phosphatidylglycerophosphatase and protein-tyrosine phosphatase dephosphorylates PGP to form phosphatidylglycerol (PG). Last, cardiolipin synthase catalyzes the synthesis of cardiolipin by transferring a phosphatidyl group from a second CDP-diacylglycerol to PG. It requires a divalent metal cation cofactor.

## References
PMID 15057822, PMID 22673903, PMID 15489334, PMID 15632090